MetaCyc:geranylgeranyl diphosphate biosynthesis in an organism or community that the file does not name
Subsystem of Model Exported from COBRA Toolbox (emilpaulitz/PCM), a genome-scale metabolic model of an organism or community that the file does not name. It holds 18 reactions and 8 genes.

1. geranylgeranyl pyrophosphate synthetase d0 (GPPS_h_EXP_1), EC 2.5.1.29
   [PR0101] Isopentenyl_diphosphate + [PR010301] trans_trans-Farnesyl_diphosphate + 7.75934 prot_G00544 → Diphosphate, Pyrophosphate + Geranylgeranyl_diphosphate  (chloroplast)
   Genes: ATTul_0_2G18750
   Rhea 17653, 17654; KEGG R02061; MetaNetX MNXR198305

2. geranylgeranyl_pyrophosphate_synthetase_d0 (reversible) (GPPS_h_REV_EXP_1), EC 2.5.1.29
   Diphosphate, Pyrophosphate + Geranylgeranyl_diphosphate + 7.75934 prot_G00544 → [PR0101] Isopentenyl_diphosphate + [PR010301] trans_trans-Farnesyl_diphosphate  (chloroplast)
   Genes: ATTul_0_2G18750
   Rhea 17653, 17654; KEGG R02061; MetaNetX MNXR198305

3. geranylgeranyl pyrophosphate synthetase d0 (GPPS_h_EXP_2), EC 2.5.1.29
   [PR0101] Isopentenyl_diphosphate + [PR010301] trans_trans-Farnesyl_diphosphate + 8.14596 prot_G00799 → Diphosphate, Pyrophosphate + Geranylgeranyl_diphosphate  (chloroplast)
   Genes: ATTul_0_3G23500
   Rhea 17653, 17654; KEGG R02061; MetaNetX MNXR198305

4. geranylgeranyl_pyrophosphate_synthetase_d0 (reversible) (GPPS_h_REV_EXP_2), EC 2.5.1.29
   Diphosphate, Pyrophosphate + Geranylgeranyl_diphosphate + 8.14596 prot_G00799 → [PR0101] Isopentenyl_diphosphate + [PR010301] trans_trans-Farnesyl_diphosphate  (chloroplast)
   Genes: ATTul_0_3G23500
   Rhea 17653, 17654; KEGG R02061; MetaNetX MNXR198305

5. geranylgeranyl pyrophosphate synthetase d0 (GPPS_h_EXP_3), EC 2.5.1.29
   [PR0101] Isopentenyl_diphosphate + [PR010301] trans_trans-Farnesyl_diphosphate + 8.12197 prot_G00725 → Diphosphate, Pyrophosphate + Geranylgeranyl_diphosphate  (chloroplast)
   Genes: ATTul_0_3G23530
   Rhea 17653, 17654; KEGG R02061; MetaNetX MNXR198305

6. geranylgeranyl_pyrophosphate_synthetase_d0 (reversible) (GPPS_h_REV_EXP_3), EC 2.5.1.29
   Diphosphate, Pyrophosphate + Geranylgeranyl_diphosphate + 8.12197 prot_G00725 → [PR0101] Isopentenyl_diphosphate + [PR010301] trans_trans-Farnesyl_diphosphate  (chloroplast)
   Genes: ATTul_0_3G23530
   Rhea 17653, 17654; KEGG R02061; MetaNetX MNXR198305

7. geranylgeranyl pyrophosphate synthetase d0 (GPPS_h_EXP_4), EC 2.5.1.29
   [PR0101] Isopentenyl_diphosphate + [PR010301] trans_trans-Farnesyl_diphosphate + 8.1649 prot_G00683 → Diphosphate, Pyrophosphate + Geranylgeranyl_diphosphate  (chloroplast)
   Genes: ATTul_0_3G23550
   Rhea 17653, 17654; KEGG R02061; MetaNetX MNXR198305

8. geranylgeranyl_pyrophosphate_synthetase_d0 (reversible) (GPPS_h_REV_EXP_4), EC 2.5.1.29
   Diphosphate, Pyrophosphate + Geranylgeranyl_diphosphate + 8.1649 prot_G00683 → [PR0101] Isopentenyl_diphosphate + [PR010301] trans_trans-Farnesyl_diphosphate  (chloroplast)
   Genes: ATTul_0_3G23550
   Rhea 17653, 17654; KEGG R02061; MetaNetX MNXR198305

9. geranylgeranyl pyrophosphate synthetase d0 (GPPS_h_EXP_5), EC 2.5.1.29
   [PR0101] Isopentenyl_diphosphate + [PR010301] trans_trans-Farnesyl_diphosphate + 8.43333 prot_G01160 → Diphosphate, Pyrophosphate + Geranylgeranyl_diphosphate  (chloroplast)
   Genes: ATTul_0_4G44300
   Rhea 17653, 17654; KEGG R02061; MetaNetX MNXR198305

10. geranylgeranyl_pyrophosphate_synthetase_d0 (reversible) (GPPS_h_REV_EXP_5), EC 2.5.1.29
   Diphosphate, Pyrophosphate + Geranylgeranyl_diphosphate + 8.43333 prot_G01160 → [PR0101] Isopentenyl_diphosphate + [PR010301] trans_trans-Farnesyl_diphosphate  (chloroplast)
   Genes: ATTul_0_4G44300
   Rhea 17653, 17654; KEGG R02061; MetaNetX MNXR198305

11. geranylgeranyl pyrophosphate synthetase d0 (GPPS_h_EXP_6), EC 2.5.1.29
   [PR0101] Isopentenyl_diphosphate + [PR010301] trans_trans-Farnesyl_diphosphate + 11.6275 prot_Q76FS5 → Diphosphate, Pyrophosphate + Geranylgeranyl_diphosphate  (chloroplast)
   Genes: At1g17050
   Rhea 17653, 17654; KEGG R02061; MetaNetX MNXR198305

12. geranylgeranyl_pyrophosphate_synthetase_d0 (reversible) (GPPS_h_REV_EXP_6), EC 2.5.1.29
   Diphosphate, Pyrophosphate + Geranylgeranyl_diphosphate + 11.6275 prot_Q76FS5 → [PR0101] Isopentenyl_diphosphate + [PR010301] trans_trans-Farnesyl_diphosphate  (chloroplast)
   Genes: At1g17050
   Rhea 17653, 17654; KEGG R02061; MetaNetX MNXR198305

13. geranylgeranyl pyrophosphate synthetase d0 (GPPS_h_EXP_7), EC 2.5.1.29
   [PR0101] Isopentenyl_diphosphate + [PR010301] trans_trans-Farnesyl_diphosphate + 11.2293 prot_Q8S948 → Diphosphate, Pyrophosphate + Geranylgeranyl_diphosphate  (chloroplast)
   Genes: At1g78510
   Rhea 17653, 17654; KEGG R02061; MetaNetX MNXR198305

14. geranylgeranyl_pyrophosphate_synthetase_d0 (reversible) (GPPS_h_REV_EXP_7), EC 2.5.1.29
   Diphosphate, Pyrophosphate + Geranylgeranyl_diphosphate + 11.2293 prot_Q8S948 → [PR0101] Isopentenyl_diphosphate + [PR010301] trans_trans-Farnesyl_diphosphate  (chloroplast)
   Genes: At1g78510
   Rhea 17653, 17654; KEGG R02061; MetaNetX MNXR198305

15. geranylgeranyl pyrophosphate synthetase d0 (GPPS_h_EXP_8), EC 2.5.1.29
   [PR0101] Isopentenyl_diphosphate + [PR010301] trans_trans-Farnesyl_diphosphate + 7.75934 prot_G00544 + 7.39722 prot_G01198 → Diphosphate, Pyrophosphate + Geranylgeranyl_diphosphate  (chloroplast)
   Genes: ATTul_0_2G18750 and ATTul_0_4G45950
   Rhea 17653, 17654; KEGG R02061; MetaNetX MNXR198305

16. geranylgeranyl_pyrophosphate_synthetase_d0 (reversible) (GPPS_h_REV_EXP_8), EC 2.5.1.29
   Diphosphate, Pyrophosphate + Geranylgeranyl_diphosphate + 7.75934 prot_G00544 + 7.39722 prot_G01198 → [PR0101] Isopentenyl_diphosphate + [PR010301] trans_trans-Farnesyl_diphosphate  (chloroplast)
   Genes: ATTul_0_2G18750 and ATTul_0_4G45950
   Rhea 17653, 17654; KEGG R02061; MetaNetX MNXR198305

17. geranylgeranyl pyrophosphate synthetase d0 (GPPS_h_EXP_9), EC 2.5.1.29
   [PR0101] Isopentenyl_diphosphate + [PR010301] trans_trans-Farnesyl_diphosphate + 8.43333 prot_G01160 + 7.39722 prot_G01198 → Diphosphate, Pyrophosphate + Geranylgeranyl_diphosphate  (chloroplast)
   Genes: ATTul_0_4G44300 and ATTul_0_4G45950
   Rhea 17653, 17654; KEGG R02061; MetaNetX MNXR198305

18. geranylgeranyl_pyrophosphate_synthetase_d0 (reversible) (GPPS_h_REV_EXP_9), EC 2.5.1.29
   Diphosphate, Pyrophosphate + Geranylgeranyl_diphosphate + 8.43333 prot_G01160 + 7.39722 prot_G01198 → [PR0101] Isopentenyl_diphosphate + [PR010301] trans_trans-Farnesyl_diphosphate  (chloroplast)
   Genes: ATTul_0_4G44300 and ATTul_0_4G45950
   Rhea 17653, 17654; KEGG R02061; MetaNetX MNXR198305

Genes: ATTul_0_2G18750, ATTul_0_3G23500, ATTul_0_3G23530, ATTul_0_3G23550, ATTul_0_4G44300, At1g17050, At1g78510, ATTul_0_4G45950